blankName (saracardoso/Metabolic_Models): Transport reactions (part 4 of 21)
Organism: Homo sapiens
4034 reactions and 586 genes.

- glycine [extracellular] => glycine [cytosol]. MAR05076, encoded by (SLC7A8 and SLC3A2) or SLC7A2 or SLC7A5 or SLC36A1 or SLC7A10 or SLC7A1 or SLC43A1 or SLC7A7 or SLC6A18 or SLC7A3 or SLC43A2. PMID 12930836, 16288981, 911815, 10049700, 10574970, 11389679, 11557028, 11564694, 12824232, 14574404. Closed in the default model.
- glutamine [cytosol] + glycine [extracellular] <=> glutamine [extracellular] + glycine [cytosol]. MAR05459, encoded by SLC7A5. PMID 14770309, 14770310.
- glutamine [extracellular] + Na+ [extracellular] => glutamine [cytosol] + Na+ [cytosol]. MAR05308, encoded by SLC6A15 or SLC1A5 or SLC38A1 or SLC38A2 or SLC38A4 or SLC6A19 or SLC6A14. PMID 12845534, 10823827, 11452978, 15632147. Closed in the default model.
- glutamine [cytosol] => glutamine [extracellular]. MAR05078, encoded by (SLC7A8 and SLC3A2) or SLC7A2 or SLC7A5 or SLC36A1 or SLC7A1 or SLC43A1 or SLC7A7 or SLC7A3 or SLC43A2. PMID 12930836, 16288981, 911815, 10049700, 10574970, 11389679, 11557028, 11564694, 12824232, 14574404. Closed in the default model.
- glutamine [extracellular] + H+ [cytosol] + 2 Na+ [extracellular] => glutamine [cytosol] + H+ [extracellular] + 2 Na+ [cytosol]. MAR05310, encoded by SLC38A5 or SLC38A3. Closed in the default model.
- glutamine [cytosol] + serine [extracellular] <=> glutamine [extracellular] + serine [cytosol]. MAR05487, encoded by SLC7A5 or SLC7A10 or SLC3A2. PMID 14770309, 14770310.
- glutamine [cytosol] + methionine [extracellular] <=> glutamine [extracellular] + methionine [cytosol]. MAR05488, encoded by SLC7A5. PMID 14770309, 14770310.
- glutamine [cytosol] + tryptophan [extracellular] <=> glutamine [extracellular] + tryptophan [cytosol]. MAR05489, encoded by SLC7A5. PMID 14770309, 14770310.
- glutamine [cytosol] + phenylalanine [extracellular] <=> glutamine [extracellular] + phenylalanine [cytosol]. MAR05490, encoded by SLC7A5. PMID 14770309, 14770310.
- glutamine [cytosol] + tyrosine [extracellular] <=> glutamine [extracellular] + tyrosine [cytosol]. MAR05491, encoded by SLC7A5. PMID 14770309, 14770310.
- cysteine [cytosol] + glutamine [extracellular] <=> cysteine [extracellular] + glutamine [cytosol]. MAR05492, encoded by (SLC7A10 and SLC3A2) or (SLC7A5 and SLC3A2). PMID 14770309, 14770310.
- cysteine [extracellular] => cysteine [cytosol]. MAR05084, encoded by (SLC7A8 and SLC3A2) or SLC7A2 or SLC7A5 or SLC36A1 or SLC7A10 or SLC7A1 or SLC43A1 or SLC7A7 or SLC7A3 or SLC43A2. PMID 12930836, 16288981, 911815, 10049700, 10574970, 11389679, 11557028, 11564694, 12824232, 14574404. Closed in the default model.
- cysteine [cytosol] + glycine [extracellular] <=> cysteine [extracellular] + glycine [cytosol]. MAR05465, encoded by (SLC7A8 and SLC3A2) or SLC7A5. PMID 14770309, 14770310.
- cysteine [cytosol] + serine [extracellular] <=> cysteine [extracellular] + serine [cytosol]. MAR05504, encoded by SLC7A5. PMID 14770309, 14770310.
- cysteine [cytosol] + methionine [extracellular] <=> cysteine [extracellular] + methionine [cytosol]. MAR05515, encoded by SLC7A5. PMID 14770309, 14770310.
- cysteine [cytosol] + tryptophan [extracellular] <=> cysteine [extracellular] + tryptophan [cytosol]. MAR05525, encoded by SLC7A5. PMID 14770309, 14770310.
- cysteine [cytosol] + tyrosine [extracellular] <=> cysteine [extracellular] + tyrosine [cytosol]. MAR05542, encoded by SLC7A5. PMID 14770309, 14770310.
- cysteine [extracellular] + leucine [cytosol] => cysteine [cytosol] + leucine [extracellular]. MAR05550, encoded by SLC7A9 and SLC3A1. PMID 14770309, 14770310. Closed in the default model.
- cysteine [cytosol] + phenylalanine [extracellular] => cysteine [extracellular] + phenylalanine [cytosol]. MAR05534, encoded by SLC7A5 or ABCA1. PMID 14770309, 14770310. Closed in the default model.
- cysteine [cytosol] + proline [extracellular] <=> cysteine [extracellular] + proline [cytosol]. MAR05551, encoded by SLC7A5. PMID 14770309, 14770310.
- asparagine [cytosol] + cysteine [extracellular] <=> asparagine [extracellular] + cysteine [cytosol]. MAR05552, encoded by SLC7A5. PMID 14770309, 14770310.
- asparagine [extracellular] => asparagine [cytosol]. MAR05088, encoded by (SLC7A8 and SLC3A2) or SLC7A2 or SLC7A5 or SLC36A1 or SLC7A1 or SLC43A1 or SLC7A7 or SLC7A3 or SLC43A2. PMID 12930836, 16288981, 911815, 10049700, 10574970, 11389679, 11557028, 11564694, 12824232, 14574404. Closed in the default model.
- asparagine [cytosol] + glycine [extracellular] <=> asparagine [extracellular] + glycine [cytosol]. MAR05468, encoded by SLC7A5. PMID 14770309, 14770310.
- asparagine [extracellular] + Na+ [extracellular] => asparagine [cytosol] + Na+ [cytosol]. MAR05311, encoded by SLC6A15 or SLC38A1 or SLC38A2 or SLC38A4 or SLC6A14. PMID 12845534, 10823827, 11452978, 15632147. Closed in the default model.
- asparagine [cytosol] + glutamine [extracellular] <=> asparagine [extracellular] + glutamine [cytosol]. MAR05495, encoded by SLC7A5. PMID 14770309, 14770310.
- asparagine [extracellular] + H+ [cytosol] + 2 Na+ [extracellular] => asparagine [cytosol] + H+ [extracellular] + 2 Na+ [cytosol]. MAR05313, encoded by SLC38A5 or SLC38A3. Closed in the default model.
- asparagine [cytosol] + serine [extracellular] <=> asparagine [extracellular] + serine [cytosol]. MAR05507, encoded by SLC7A5. PMID 14770309, 14770310.
- asparagine [cytosol] + methionine [extracellular] <=> asparagine [extracellular] + methionine [cytosol]. MAR05518, encoded by SLC7A5. PMID 14770309, 14770310.
- asparagine [cytosol] + tyrosine [extracellular] <=> asparagine [extracellular] + tyrosine [cytosol]. MAR05545, encoded by SLC7A5. PMID 14770309, 14770310.
- asparagine [cytosol] + leucine [extracellular] <=> asparagine [extracellular] + leucine [cytosol]. MAR05558, encoded by SLC7A5. PMID 14770309, 14770310.
- asparagine [cytosol] + proline [extracellular] <=> asparagine [extracellular] + proline [cytosol]. MAR05563, encoded by SLC7A5. PMID 14770309, 14770310.
- asparagine [cytosol] + valine [extracellular] <=> asparagine [extracellular] + valine [cytosol]. MAR05568, encoded by SLC7A5. PMID 14770309, 14770310.
- asparagine [cytosol] + threonine [extracellular] <=> asparagine [extracellular] + threonine [cytosol]. MAR05569, encoded by SLC7A5. PMID 14770309, 14770310.
- asparagine [cytosol] + homoserine [extracellular] <=> asparagine [extracellular] + homoserine [cytosol]. MAR05570, encoded by SLC7A5. PMID 14770309, 14770310.
- asparagine [cytosol] + isoleucine [extracellular] <=> asparagine [extracellular] + isoleucine [cytosol]. MAR05571, encoded by SLC7A5. PMID 14770309, 14770310.
- asparagine [extracellular] + glycine [cytosol] + Na+ [extracellular] => asparagine [cytosol] + glycine [extracellular] + Na+ [cytosol]. MAR05752, encoded by SLC7A6. PMID 14770309, 14770310.
- asparagine [cytosol] + tryptophan [extracellular] => asparagine [extracellular] + tryptophan [cytosol]. MAR05528, encoded by SLC7A5 or ABCA1. PMID 14770309, 14770310. Closed in the default model.
- asparagine [extracellular] + glutamine [cytosol] + Na+ [extracellular] => asparagine [cytosol] + glutamine [extracellular] + Na+ [cytosol]. MAR05754, encoded by SLC7A6 or SLC1A5. PMID 14770309, 14770310.
- asparagine [cytosol] + phenylalanine [extracellular] => asparagine [extracellular] + phenylalanine [cytosol]. MAR05537, encoded by SLC7A5 or ABCA1. PMID 14770309, 14770310. Closed in the default model.
- asparagine [extracellular] + Na+ [extracellular] + serine [cytosol] => asparagine [cytosol] + Na+ [cytosol] + serine [extracellular]. MAR05755, encoded by SLC7A6 or SLC1A5. PMID 14770309, 14770310.
- asparagine [cytosol] + glycine [extracellular] + Na+ [extracellular] => asparagine [extracellular] + glycine [cytosol] + Na+ [cytosol]. MAR05597, encoded by SLC7A6 or SLC7A5. PMID 14770309, 14770310.
- asparagine [extracellular] + methionine [cytosol] + Na+ [extracellular] => asparagine [cytosol] + methionine [extracellular] + Na+ [cytosol]. MAR05756, encoded by SLC7A6. PMID 14770309, 14770310.
- asparagine [cytosol] + glutamine [extracellular] + Na+ [extracellular] => asparagine [extracellular] + glutamine [cytosol] + Na+ [cytosol]. MAR05627, encoded by SLC7A6 or SLC1A5. PMID 14770309, 14770310.
- asparagine [extracellular] + Na+ [extracellular] + tryptophan [cytosol] => asparagine [cytosol] + Na+ [cytosol] + tryptophan [extracellular]. MAR05757, encoded by SLC7A6. PMID 14770309, 14770310.
- asparagine [cytosol] + Na+ [extracellular] + serine [extracellular] => asparagine [extracellular] + Na+ [cytosol] + serine [cytosol]. MAR05642, encoded by SLC7A6 or SLC1A5. PMID 14770309, 14770310.
- asparagine [extracellular] + Na+ [extracellular] + phenylalanine [cytosol] => asparagine [cytosol] + Na+ [cytosol] + phenylalanine [extracellular]. MAR05758, encoded by SLC7A6. PMID 14770309, 14770310.
- asparagine [cytosol] + methionine [extracellular] + Na+ [extracellular] => asparagine [extracellular] + methionine [cytosol] + Na+ [cytosol]. MAR05657, encoded by SLC7A6 or SLC7A5. PMID 14770309, 14770310.
- asparagine [extracellular] + Na+ [extracellular] + tyrosine [cytosol] => asparagine [cytosol] + Na+ [cytosol] + tyrosine [extracellular]. MAR05759, encoded by SLC7A6. PMID 14770309, 14770310.
- asparagine [cytosol] + Na+ [extracellular] + tryptophan [extracellular] => asparagine [extracellular] + Na+ [cytosol] + tryptophan [cytosol]. MAR05672, encoded by SLC7A6 or SLC7A5. PMID 14770309, 14770310.
- asparagine [extracellular] + cysteine [cytosol] + Na+ [extracellular] => asparagine [cytosol] + cysteine [extracellular] + Na+ [cytosol]. MAR05760, encoded by SLC7A6 or SLC1A5. PMID 14770309, 14770310.
- asparagine [cytosol] + Na+ [extracellular] + phenylalanine [extracellular] => asparagine [extracellular] + Na+ [cytosol] + phenylalanine [cytosol]. MAR05687, encoded by SLC7A6. PMID 14770309, 14770310.
- asparagine [extracellular] + leucine [cytosol] + Na+ [extracellular] => asparagine [cytosol] + leucine [extracellular] + Na+ [cytosol]. MAR05761, encoded by SLC7A6. PMID 14770309, 14770310.
- asparagine [cytosol] + Na+ [extracellular] + tyrosine [extracellular] => asparagine [extracellular] + Na+ [cytosol] + tyrosine [cytosol]. MAR05702, encoded by SLC7A6. PMID 14770309, 14770310.
- asparagine [extracellular] + Na+ [extracellular] + proline [cytosol] => asparagine [cytosol] + Na+ [cytosol] + proline [extracellular]. MAR05762, encoded by SLC7A6. PMID 14770309, 14770310.
- asparagine [cytosol] + cysteine [extracellular] + Na+ [extracellular] => asparagine [extracellular] + cysteine [cytosol] + Na+ [cytosol]. MAR05717, encoded by SLC7A6 or SLC1A5 or SLC1A4. PMID 14770309, 14770310.
- asparagine [extracellular] + Na+ [extracellular] + valine [cytosol] => asparagine [cytosol] + Na+ [cytosol] + valine [extracellular]. MAR05763, encoded by SLC7A6. PMID 14770309, 14770310.
- asparagine [cytosol] + leucine [extracellular] + Na+ [extracellular] => asparagine [extracellular] + leucine [cytosol] + Na+ [cytosol]. MAR05732, encoded by SLC7A6. PMID 14770309, 14770310.
- asparagine [extracellular] + Na+ [extracellular] + threonine [cytosol] => asparagine [cytosol] + Na+ [cytosol] + threonine [extracellular]. MAR05764, encoded by SLC7A6 or SLC1A5. PMID 14770309, 14770310.
- asparagine [cytosol] + Na+ [extracellular] + proline [extracellular] => asparagine [extracellular] + Na+ [cytosol] + proline [cytosol]. MAR05747, encoded by SLC7A6. PMID 14770309, 14770310.
- asparagine [extracellular] + homoserine [cytosol] + Na+ [extracellular] => asparagine [cytosol] + homoserine [extracellular] + Na+ [cytosol]. MAR05765, encoded by SLC7A6. PMID 14770309, 14770310.
- asparagine [cytosol] + Na+ [extracellular] + valine [extracellular] => asparagine [extracellular] + Na+ [cytosol] + valine [cytosol]. MAR05778, encoded by SLC7A6. PMID 14770309, 14770310.
- asparagine [extracellular] + isoleucine [cytosol] + Na+ [extracellular] => asparagine [cytosol] + isoleucine [extracellular] + Na+ [cytosol]. MAR05766, encoded by SLC7A6. PMID 14770309, 14770310.
- asparagine [cytosol] + Na+ [extracellular] + threonine [extracellular] => asparagine [extracellular] + Na+ [cytosol] + threonine [cytosol]. MAR05793, encoded by SLC7A6 or SLC1A5. PMID 14770309, 14770310.
- asparagine [extracellular] + lysine [cytosol] + Na+ [extracellular] => asparagine [cytosol] + lysine [extracellular] + Na+ [cytosol]. MAR05882, encoded by SLC7A6. PMID 14770309, 14770310.
- asparagine [cytosol] + homoserine [extracellular] + Na+ [extracellular] => asparagine [extracellular] + homoserine [cytosol] + Na+ [cytosol]. MAR05808, encoded by SLC7A6. PMID 14770309, 14770310.
- asparagine [extracellular] + Na+ [extracellular] + ornithine [cytosol] => asparagine [cytosol] + Na+ [cytosol] + ornithine [extracellular]. MAR05884, encoded by SLC7A6. PMID 14770309, 14770310.
- asparagine [cytosol] + isoleucine [extracellular] + Na+ [extracellular] => asparagine [extracellular] + isoleucine [cytosol] + Na+ [cytosol]. MAR05823, encoded by SLC7A6. PMID 14770309, 14770310.
- asparagine [extracellular] + histidine [cytosol] + Na+ [extracellular] => asparagine [cytosol] + histidine [extracellular] + Na+ [cytosol]. MAR05885, encoded by SLC7A6. PMID 14770309, 14770310.
- asparagine [cytosol] + lysine [extracellular] => asparagine [extracellular] + lysine [cytosol]. MAR05918, encoded by SLC7A9 and SLC7A6 and SLC3A1. PMID 14770309, 14770310.
- asparagine [extracellular] + citrulline [cytosol] + Na+ [extracellular] => asparagine [cytosol] + citrulline [extracellular] + Na+ [cytosol]. MAR05886, encoded by SLC7A6. PMID 14770309, 14770310.
- asparagine [cytosol] + ornithine [extracellular] => asparagine [extracellular] + ornithine [cytosol]. MAR05950, encoded by SLC7A9 and SLC7A6 and SLC3A1. PMID 14770309, 14770310.
- asparagine [extracellular] + H+ [cytosol] + Na+ [extracellular] => asparagine [cytosol] + H+ [extracellular] + Na+ [cytosol]. MAR06382, encoded by SLC38A5 or SLC38A1 or SLC38A2 or SLC38A4 or SLC6A14. PMID 12845534. Closed in the default model.
- asparagine [cytosol] + histidine [extracellular] => asparagine [extracellular] + histidine [cytosol]. MAR05966, encoded by SLC7A9 and SLC7A6 and SLC3A1. PMID 14770309, 14770310.
- asparagine [extracellular] + chloride [extracellular] + 2 Na+ [extracellular] => asparagine [cytosol] + chloride [cytosol] + 2 Na+ [cytosol]. Transport of L-Asparagine by Atb0 Transporter, encoded by SLC6A14. PMID 18195088. Closed in the default model.
- asparagine [cytosol] + citrulline [extracellular] => asparagine [extracellular] + citrulline [cytosol]. MAR05982, encoded by SLC7A9 and SLC7A6 and SLC3A1. PMID 14770309, 14770310.
- asparagine [extracellular] + chloride [extracellular] + Na+ [extracellular] => asparagine [cytosol] + chloride [cytosol] + Na+ [cytosol]. Asparagine Transport by B0At3, encoded by CLTRN and SLC6A18. Closed in the default model.
- asparagine [cytosol] => asparagine [mitochondria]. MAR05096, no gene assigned. PMID 11452978. Closed in the default model.
- citrulline [cytosol] => citrulline [extracellular]. MAR04849, encoded by SLC7A2. PMID 14770310, 11004451, 15465786, 16082501, 17466261, 7718542, 10049700, 10072483, 10391915, 10574970, 11311135, 11389679, 11557028, 11564694, 11742812, 11827462, 12117417, 12824232, 14574404, 7690540, 9751058, 9759917, 12883891, 16288981, 1904693, 4424190, 6432599, 9868191. Closed in the default model.
- citrulline [extracellular] + H+ [extracellular] + ornithine [cytosol] => citrulline [cytosol] + H+ [cytosol] + ornithine [extracellular]. MAR04995, no gene assigned. PMID 14770309, 14770310. Closed in the default model.
- citrulline [cytosol] + lysine [extracellular] <=> citrulline [extracellular] + lysine [cytosol]. MAR05581, encoded by SLC7A6 or SLC7A5. PMID 14770309, 14770310.
- citrulline [cytosol] + histidine [extracellular] <=> citrulline [extracellular] + histidine [cytosol]. MAR05586, encoded by SLC7A6 or SLC7A5. PMID 14770309, 14770310.
- citrulline [extracellular] + glycine [cytosol] => citrulline [cytosol] + glycine [extracellular]. MAR05971, encoded by SLC7A9 and SLC7A6 and SLC3A1. PMID 14770309, 14770310.
- citrulline [cytosol] + glycine [extracellular] + Na+ [extracellular] => citrulline [extracellular] + glycine [cytosol] + Na+ [cytosol]. MAR05831, encoded by SLC7A6. PMID 14770309, 14770310.
- citrulline [extracellular] + glutamine [cytosol] => citrulline [cytosol] + glutamine [extracellular]. MAR05973, encoded by SLC7A9 and SLC7A6 and SLC3A1. PMID 14770309, 14770310.
- citrulline [cytosol] + glutamine [extracellular] + Na+ [extracellular] => citrulline [extracellular] + glutamine [cytosol] + Na+ [cytosol]. MAR05841, encoded by SLC7A6. PMID 14770309, 14770310.
- citrulline [extracellular] + serine [cytosol] => citrulline [cytosol] + serine [extracellular]. MAR05974, encoded by SLC7A9 and SLC7A6 and SLC3A1. PMID 14770309, 14770310.
- citrulline [cytosol] + Na+ [extracellular] + serine [extracellular] => citrulline [extracellular] + Na+ [cytosol] + serine [cytosol]. MAR05846, encoded by SLC7A6. PMID 14770309, 14770310.
- citrulline [extracellular] + methionine [cytosol] => citrulline [cytosol] + methionine [extracellular]. MAR05975, encoded by SLC7A9 and SLC7A6 and SLC3A1. PMID 14770309, 14770310.
- citrulline [cytosol] + methionine [extracellular] + Na+ [extracellular] => citrulline [extracellular] + methionine [cytosol] + Na+ [cytosol]. MAR05851, encoded by SLC7A6. PMID 14770309, 14770310.
- citrulline [extracellular] + tryptophan [cytosol] => citrulline [cytosol] + tryptophan [extracellular]. MAR05976, encoded by SLC7A9 and SLC7A6 and SLC3A1. PMID 14770309, 14770310.
- citrulline [cytosol] + Na+ [extracellular] + tryptophan [extracellular] => citrulline [extracellular] + Na+ [cytosol] + tryptophan [cytosol]. MAR05856, encoded by SLC7A6. PMID 14770309, 14770310.
- citrulline [extracellular] + phenylalanine [cytosol] => citrulline [cytosol] + phenylalanine [extracellular]. MAR05977, encoded by SLC7A9 and SLC7A6 and SLC3A1. PMID 14770309, 14770310.
- citrulline [cytosol] + Na+ [extracellular] + phenylalanine [extracellular] => citrulline [extracellular] + Na+ [cytosol] + phenylalanine [cytosol]. MAR05861, encoded by SLC7A6. PMID 14770309, 14770310.
- citrulline [extracellular] + tyrosine [cytosol] => citrulline [cytosol] + tyrosine [extracellular]. MAR05978, encoded by SLC7A9 and SLC7A6 and SLC3A1. PMID 14770309, 14770310.
- citrulline [cytosol] + Na+ [extracellular] + tyrosine [extracellular] => citrulline [extracellular] + Na+ [cytosol] + tyrosine [cytosol]. MAR05866, encoded by SLC7A6. PMID 14770309, 14770310.
- citrulline [extracellular] + cysteine [cytosol] => citrulline [cytosol] + cysteine [extracellular]. MAR05979, encoded by SLC7A9 and SLC7A6 and SLC3A1. PMID 14770309, 14770310.
- citrulline [cytosol] + cysteine [extracellular] + Na+ [extracellular] => citrulline [extracellular] + cysteine [cytosol] + Na+ [cytosol]. MAR05871, encoded by SLC7A6. PMID 14770309, 14770310.
- citrulline [extracellular] + leucine [cytosol] => citrulline [cytosol] + leucine [extracellular]. MAR05980, encoded by SLC7A9 and SLC7A6 and SLC3A1. PMID 14770309, 14770310.
- citrulline [cytosol] + leucine [extracellular] + Na+ [extracellular] => citrulline [extracellular] + leucine [cytosol] + Na+ [cytosol]. MAR05876, encoded by SLC7A6. PMID 14770309, 14770310.
- citrulline [extracellular] + proline [cytosol] => citrulline [cytosol] + proline [extracellular]. MAR05981, encoded by SLC7A9 and SLC7A6 and SLC3A1. PMID 14770309, 14770310.
- citrulline [cytosol] + Na+ [extracellular] + proline [extracellular] => citrulline [extracellular] + Na+ [cytosol] + proline [cytosol]. MAR05881, encoded by SLC7A6. PMID 14770309, 14770310.
- citrulline [extracellular] + valine [cytosol] => citrulline [cytosol] + valine [extracellular]. MAR05983, encoded by SLC7A9 and SLC7A6 and SLC3A1. PMID 14770309, 14770310.
- citrulline [cytosol] + Na+ [extracellular] + valine [extracellular] => citrulline [extracellular] + Na+ [cytosol] + valine [cytosol]. MAR05891, encoded by SLC7A6. PMID 14770309, 14770310.
- citrulline [extracellular] + threonine [cytosol] => citrulline [cytosol] + threonine [extracellular]. MAR05984, encoded by SLC7A9 and SLC7A6 and SLC3A1. PMID 14770309, 14770310.
- citrulline [cytosol] + Na+ [extracellular] + threonine [extracellular] => citrulline [extracellular] + Na+ [cytosol] + threonine [cytosol]. MAR05896, encoded by SLC7A6. PMID 14770309, 14770310.
- citrulline [extracellular] + homoserine [cytosol] => citrulline [cytosol] + homoserine [extracellular]. MAR05985, encoded by SLC7A9 and SLC7A6 and SLC3A1. PMID 14770309, 14770310.
- citrulline [cytosol] + homoserine [extracellular] + Na+ [extracellular] => citrulline [extracellular] + homoserine [cytosol] + Na+ [cytosol]. MAR05901, encoded by SLC7A6. PMID 14770309, 14770310.
- citrulline [extracellular] + isoleucine [cytosol] => citrulline [cytosol] + isoleucine [extracellular]. MAR05986, encoded by SLC7A9 and SLC7A6 and SLC3A1. PMID 14770309, 14770310.
- citrulline [cytosol] + isoleucine [extracellular] + Na+ [extracellular] => citrulline [extracellular] + isoleucine [cytosol] + Na+ [cytosol]. MAR05906, encoded by SLC7A6. PMID 14770309, 14770310.
- isoleucine [cytosol] => isoleucine [extracellular]. MAR05092, encoded by (SLC7A8 and SLC3A2) or SLC7A2 or SLC7A5 or SLC36A1 or SLC7A1 or SLC43A1 or SLC7A7 or SLC7A3 or SLC43A2. PMID 12930836, 16288981, 911815, 10049700, 10574970, 11389679, 11557028, 11564694, 12824232, 14574404. Closed in the default model.
- isoleucine [extracellular] + Na+ [extracellular] => isoleucine [cytosol] + Na+ [cytosol]. MAR05316, encoded by SLC6A15 or SLC6A19 or SLC6A14. PMID 12930836, 17322374. Closed in the default model.
- glycine [cytosol] + isoleucine [extracellular] <=> glycine [extracellular] + isoleucine [cytosol]. MAR05472, encoded by SLC7A5. PMID 14770309, 14770310.
- glycine [extracellular] + Na+ [extracellular] => glycine [cytosol] + Na+ [cytosol]. MAR05320, encoded by SLC38A1 or SLC38A2 or SLC38A4 or SLC6A19 or SLC6A14. PMID 12845534, 10823827, 11452978, 15632147. Closed in the default model.
- glycine [cytosol] + serine [extracellular] <=> glycine [extracellular] + serine [cytosol]. MAR05460, encoded by SLC7A5 or SLC7A10 or SLC3A2. PMID 14770309, 14770310.
- glycine [cytosol] + tryptophan [extracellular] <=> glycine [extracellular] + tryptophan [cytosol]. MAR05462, encoded by SLC7A5. PMID 14770309, 14770310.
- glycine [cytosol] + phenylalanine [extracellular] <=> glycine [extracellular] + phenylalanine [cytosol]. MAR05463, encoded by SLC7A5. PMID 14770309, 14770310.
- glycine [cytosol] + tyrosine [extracellular] <=> glycine [extracellular] + tyrosine [cytosol]. MAR05464, encoded by SLC7A5. PMID 14770309, 14770310.
- glycine [cytosol] + leucine [extracellular] <=> glycine [extracellular] + leucine [cytosol]. MAR05466, encoded by SLC7A5. PMID 14770309, 14770310.
- glycine [cytosol] + proline [extracellular] <=> glycine [extracellular] + proline [cytosol]. MAR05467, encoded by SLC7A5. PMID 14770309, 14770310.
- glycine [cytosol] + valine [extracellular] <=> glycine [extracellular] + valine [cytosol]. MAR05469, encoded by SLC7A5. PMID 14770309, 14770310.
- glycine [cytosol] + threonine [extracellular] <=> glycine [extracellular] + threonine [cytosol]. MAR05470, encoded by SLC7A5 or SLC7A10 or SLC3A2. PMID 14770309, 14770310.
- glycine [cytosol] + homoserine [extracellular] <=> glycine [extracellular] + homoserine [cytosol]. MAR05471, encoded by SLC7A5. PMID 14770309, 14770310.
- glutamine [cytosol] + glycine [extracellular] + Na+ [extracellular] => glutamine [extracellular] + glycine [cytosol] + Na+ [cytosol]. MAR05588, encoded by SLC7A6 or SLC7A5. PMID 14770309, 14770310.
- glutamine [cytosol] + leucine [extracellular] <=> glutamine [extracellular] + leucine [cytosol]. MAR05493, encoded by SLC7A5. PMID 14770309, 14770310.
- glutamine [cytosol] + proline [extracellular] <=> glutamine [extracellular] + proline [cytosol]. MAR05494, encoded by SLC7A5. PMID 14770309, 14770310.
- glutamine [cytosol] + valine [extracellular] <=> glutamine [extracellular] + valine [cytosol]. MAR05496, encoded by SLC7A5. PMID 14770309, 14770310.
- glutamine [cytosol] + threonine [extracellular] <=> glutamine [extracellular] + threonine [cytosol]. MAR05497, encoded by SLC7A5 or SLC7A10 or SLC3A2. PMID 14770309, 14770310.
- glutamine [cytosol] + homoserine [extracellular] <=> glutamine [extracellular] + homoserine [cytosol]. MAR05498, encoded by SLC7A5. PMID 14770309, 14770310.
- glutamine [cytosol] + isoleucine [extracellular] <=> glutamine [extracellular] + isoleucine [cytosol]. MAR05499, encoded by SLC7A5. PMID 14770309, 14770310.
- glutamine [extracellular] + glycine [cytosol] + Na+ [extracellular] => glutamine [cytosol] + glycine [extracellular] + Na+ [cytosol]. MAR05617, encoded by SLC7A6 or SLC7A5. PMID 14770309, 14770310.
- glutamine [cytosol] + Na+ [extracellular] + serine [extracellular] => glutamine [extracellular] + Na+ [cytosol] + serine [cytosol]. MAR05634, encoded by SLC7A6 or SLC1A5. PMID 14770309, 14770310.
- glutamine [extracellular] + Na+ [extracellular] + serine [cytosol] => glutamine [cytosol] + Na+ [cytosol] + serine [extracellular]. MAR05619, encoded by SLC7A6 or SLC1A5. PMID 14770309, 14770310.
- glutamine [cytosol] + methionine [extracellular] + Na+ [extracellular] => glutamine [extracellular] + methionine [cytosol] + Na+ [cytosol]. MAR05649, encoded by SLC7A6 or SLC7A5. PMID 14770309, 14770310.
- glutamine [extracellular] + methionine [cytosol] + Na+ [extracellular] => glutamine [cytosol] + methionine [extracellular] + Na+ [cytosol]. MAR05620, encoded by SLC7A6 or SLC7A5. PMID 14770309, 14770310.
- glutamine [cytosol] + Na+ [extracellular] + tryptophan [extracellular] => glutamine [extracellular] + Na+ [cytosol] + tryptophan [cytosol]. MAR05664, encoded by SLC7A6 or SLC7A5. PMID 14770309, 14770310.
- glutamine [extracellular] + Na+ [extracellular] + tryptophan [cytosol] => glutamine [cytosol] + Na+ [cytosol] + tryptophan [extracellular]. MAR05621, encoded by SLC7A6 or SLC7A5. PMID 14770309, 14770310.
- glutamine [cytosol] + Na+ [extracellular] + phenylalanine [extracellular] => glutamine [extracellular] + Na+ [cytosol] + phenylalanine [cytosol]. MAR05679, encoded by SLC7A6. PMID 14770309, 14770310.
- glutamine [extracellular] + Na+ [extracellular] + phenylalanine [cytosol] => glutamine [cytosol] + Na+ [cytosol] + phenylalanine [extracellular]. MAR05622, encoded by SLC7A6 or SLC7A5. PMID 14770309, 14770310.
- glutamine [cytosol] + Na+ [extracellular] + tyrosine [extracellular] => glutamine [extracellular] + Na+ [cytosol] + tyrosine [cytosol]. MAR05694, encoded by SLC7A6. PMID 14770309, 14770310.
- glutamine [extracellular] + Na+ [extracellular] + tyrosine [cytosol] => glutamine [cytosol] + Na+ [cytosol] + tyrosine [extracellular]. MAR05623, encoded by SLC7A6 or SLC7A5. PMID 14770309, 14770310.
- cysteine [extracellular] + glutamine [cytosol] + Na+ [extracellular] => cysteine [cytosol] + glutamine [extracellular] + Na+ [cytosol]. MAR05709, encoded by SLC7A6 or SLC1A5 or SLC1A4. PMID 14770309, 14770310.
- cysteine [cytosol] + valine [extracellular] <=> cysteine [extracellular] + valine [cytosol]. MAR05553, encoded by SLC7A5. PMID 14770309, 14770310.
- cysteine [cytosol] + threonine [extracellular] <=> cysteine [extracellular] + threonine [cytosol]. MAR05554, encoded by SLC7A5. PMID 14770309, 14770310.
- cysteine [cytosol] + homoserine [extracellular] <=> cysteine [extracellular] + homoserine [cytosol]. MAR05555, encoded by SLC7A5. PMID 14770309, 14770310.
- cysteine [cytosol] + isoleucine [extracellular] <=> cysteine [extracellular] + isoleucine [cytosol]. MAR05556, encoded by SLC7A5. PMID 14770309, 14770310.
- cysteine [extracellular] + glycine [cytosol] + Na+ [extracellular] => cysteine [cytosol] + glycine [extracellular] + Na+ [cytosol]. MAR05707, encoded by SLC7A6. PMID 14770309, 14770310.
- cysteine [cytosol] + glycine [extracellular] + Na+ [extracellular] => cysteine [extracellular] + glycine [cytosol] + Na+ [cytosol]. MAR05594, encoded by SLC7A6 or SLC7A5. PMID 14770309, 14770310.
- cysteine [extracellular] + Na+ [extracellular] + serine [cytosol] => cysteine [cytosol] + Na+ [cytosol] + serine [extracellular]. MAR05710, encoded by SLC7A6 or SLC1A5 or SLC1A4. PMID 14770309, 14770310.
- cysteine [cytosol] + glutamine [extracellular] + Na+ [extracellular] => cysteine [extracellular] + glutamine [cytosol] + Na+ [cytosol]. MAR05624, encoded by SLC7A6 or SLC1A5. PMID 14770309, 14770310.
- cysteine [extracellular] + methionine [cytosol] + Na+ [extracellular] => cysteine [cytosol] + methionine [extracellular] + Na+ [cytosol]. MAR05711, encoded by SLC7A6. PMID 14770309, 14770310.
- cysteine [cytosol] + Na+ [extracellular] + serine [extracellular] => cysteine [extracellular] + Na+ [cytosol] + serine [cytosol]. MAR05639, encoded by SLC7A6 or SLC1A5 or SLC1A4. PMID 14770309, 14770310.
- cysteine [extracellular] + Na+ [extracellular] + tryptophan [cytosol] => cysteine [cytosol] + Na+ [cytosol] + tryptophan [extracellular]. MAR05712, encoded by SLC7A6. PMID 14770309, 14770310.
- cysteine [cytosol] + methionine [extracellular] + Na+ [extracellular] => cysteine [extracellular] + methionine [cytosol] + Na+ [cytosol]. MAR05654, encoded by SLC7A6 or SLC7A5. PMID 14770309, 14770310.
- cysteine [extracellular] + Na+ [extracellular] + phenylalanine [cytosol] => cysteine [cytosol] + Na+ [cytosol] + phenylalanine [extracellular]. MAR05713, encoded by SLC7A6. PMID 14770309, 14770310.
- cysteine [cytosol] + Na+ [extracellular] + tryptophan [extracellular] => cysteine [extracellular] + Na+ [cytosol] + tryptophan [cytosol]. MAR05669, encoded by SLC7A6 or SLC7A5. PMID 14770309, 14770310.
- cysteine [extracellular] + Na+ [extracellular] + tyrosine [cytosol] => cysteine [cytosol] + Na+ [cytosol] + tyrosine [extracellular]. MAR05714, encoded by SLC7A6. PMID 14770309, 14770310.
- cysteine [cytosol] + Na+ [extracellular] + phenylalanine [extracellular] => cysteine [extracellular] + Na+ [cytosol] + phenylalanine [cytosol]. MAR05684, encoded by SLC7A6. PMID 14770309, 14770310.
- cysteine [extracellular] + leucine [cytosol] + Na+ [extracellular] => cysteine [cytosol] + leucine [extracellular] + Na+ [cytosol]. MAR05715, encoded by SLC7A6. PMID 14770309, 14770310.
- cysteine [cytosol] + Na+ [extracellular] + tyrosine [extracellular] => cysteine [extracellular] + Na+ [cytosol] + tyrosine [cytosol]. MAR05699, encoded by SLC7A6. PMID 14770309, 14770310.
- cysteine [extracellular] + Na+ [extracellular] + proline [cytosol] => cysteine [cytosol] + Na+ [cytosol] + proline [extracellular]. MAR05716, encoded by SLC7A6. PMID 14770309, 14770310.
- cysteine [cytosol] + leucine [extracellular] + Na+ [extracellular] => cysteine [extracellular] + leucine [cytosol] + Na+ [cytosol]. MAR05730, encoded by SLC7A6. PMID 14770309, 14770310.
- cysteine [extracellular] + Na+ [extracellular] + valine [cytosol] => cysteine [cytosol] + Na+ [cytosol] + valine [extracellular]. MAR05718, encoded by SLC7A6. PMID 14770309, 14770310.
- cysteine [cytosol] + Na+ [extracellular] + proline [extracellular] => cysteine [extracellular] + Na+ [cytosol] + proline [cytosol]. MAR05745, encoded by SLC7A6. PMID 14770309, 14770310.
- cysteine [extracellular] + Na+ [extracellular] + threonine [cytosol] => cysteine [cytosol] + Na+ [cytosol] + threonine [extracellular]. MAR05719, encoded by SLC7A6 or SLC1A5 or SLC1A4 or SLC7A11. PMID 14770309, 14770310. Closed in the default model.
- cysteine [cytosol] + Na+ [extracellular] + valine [extracellular] => cysteine [extracellular] + Na+ [cytosol] + valine [cytosol]. MAR05775, encoded by SLC7A6. PMID 14770309, 14770310.
- cysteine [extracellular] + homoserine [cytosol] + Na+ [extracellular] => cysteine [cytosol] + homoserine [extracellular] + Na+ [cytosol]. MAR05720, encoded by SLC7A6. PMID 14770309, 14770310.
- cysteine [cytosol] + Na+ [extracellular] + threonine [extracellular] => cysteine [extracellular] + Na+ [cytosol] + threonine [cytosol]. MAR05790, encoded by SLC7A6 or SLC1A5 or SLC1A4. PMID 14770309, 14770310.
- cysteine [extracellular] + isoleucine [cytosol] + Na+ [extracellular] => cysteine [cytosol] + isoleucine [extracellular] + Na+ [cytosol]. MAR05721, encoded by SLC7A6. PMID 14770309, 14770310.
- cysteine [cytosol] + homoserine [extracellular] + Na+ [extracellular] => cysteine [extracellular] + homoserine [cytosol] + Na+ [cytosol]. MAR05805, encoded by SLC7A6. PMID 14770309, 14770310.
- cysteine [extracellular] + lysine [cytosol] + Na+ [extracellular] => cysteine [cytosol] + lysine [extracellular] + Na+ [cytosol]. MAR05867, encoded by SLC7A6. PMID 14770309, 14770310.
- cysteine [cytosol] + isoleucine [extracellular] + Na+ [extracellular] => cysteine [extracellular] + isoleucine [cytosol] + Na+ [cytosol]. MAR05820, encoded by SLC7A6. PMID 14770309, 14770310.
- cysteine [extracellular] + Na+ [extracellular] + ornithine [cytosol] => cysteine [cytosol] + Na+ [cytosol] + ornithine [extracellular]. MAR05869, encoded by SLC7A6. PMID 14770309, 14770310.
- cysteine [cytosol] + lysine [extracellular] => cysteine [extracellular] + lysine [cytosol]. MAR05915, encoded by SLC7A9 and SLC7A6 and SLC3A1. PMID 14770309, 14770310.
- cysteine [extracellular] + histidine [cytosol] + Na+ [extracellular] => cysteine [cytosol] + histidine [extracellular] + Na+ [cytosol]. MAR05870, encoded by SLC7A6. PMID 14770309, 14770310.
- cysteine [cytosol] + ornithine [extracellular] => cysteine [extracellular] + ornithine [cytosol]. MAR05947, encoded by SLC7A9 and SLC7A6 and SLC3A1. PMID 14770309, 14770310.
- cysteine [extracellular] + Na+ [extracellular] => cysteine [cytosol] + Na+ [cytosol]. MAR06377, encoded by SLC6A15 or SLC1A5 or SLC1A4 or SLC38A4 or SLC6A19 or SLC6A14. PMID 12845534, 10823827, 11452978, 15632147. Closed in the default model.
- cysteine [cytosol] + histidine [extracellular] => cysteine [extracellular] + histidine [cytosol]. MAR05963, encoded by SLC7A9 and SLC7A6 and SLC3A1. PMID 14770309, 14770310.
- chloride [extracellular] + cysteine [extracellular] + 2 Na+ [extracellular] => chloride [cytosol] + cysteine [cytosol] + 2 Na+ [cytosol]. MAR09599, encoded by SLC6A9 or SLC6A14. Closed in the default model.
- cysteine [cytosol] => cysteine [mitochondria]. MAR05121, no gene assigned. PMID 911815, 12930836, 16288981.
- cysteine [extracellular] + H+ [cytosol] + Na+ [extracellular] <=> cysteine [cytosol] + H+ [extracellular] + Na+ [cytosol]. Transport of L-Cysteine with Symport of Sodium And Antiport of Proton by Snat5 Transporter, encoded by SLC38A5. PMID 12845534, 4652039, 18195088.
- chloride [extracellular] + cysteine [extracellular] + Na+ [extracellular] => chloride [cytosol] + cysteine [cytosol] + Na+ [cytosol]. Cysteine Transport by B0At3, encoded by CLTRN and SLC6A18. Closed in the default model.
- histidine [cytosol] => histidine [extracellular]. MAR05070, encoded by (SLC7A8 and SLC3A2) or SLC7A2 or SLC7A5 or SLC36A1 or SLC7A1 or SLC43A1 or SLC7A7 or SLC7A3 or SLC43A2. PMID 14770310, 11004451, 15465786, 16082501, 17466261, 7718542, 10049700, 10072483, 10391915, 10574970, 11311135, 11389679, 11557028, 11564694, 11742812, 11827462, 12117417, 12824232, 14574404, 7690540, 9751058, 9759917, 12883891, 16288981, 1904693, 4424190, 6432599, 9868191. Closed in the default model.
- histidine [extracellular] + Na+ [extracellular] => histidine [cytosol] + Na+ [cytosol]. MAR05333, encoded by SLC38A2 or SLC38A4 or SLC6A14. PMID 10823827, 12845534. Closed in the default model.
- histidine [cytosol] + lysine [extracellular] <=> histidine [extracellular] + lysine [cytosol]. MAR05580, encoded by SLC7A6 or SLC7A5. PMID 14770309, 14770310.
- H+ [cytosol] + histidine [extracellular] + 2 Na+ [extracellular] => H+ [extracellular] + histidine [cytosol] + 2 Na+ [cytosol]. MAR05335, encoded by SLC38A3. Closed in the default model.
- histidine [cytosol] + ornithine [extracellular] <=> histidine [extracellular] + ornithine [cytosol]. MAR05585, encoded by SLC7A6 or SLC7A5. PMID 14770309, 14770310.
- glycine [cytosol] + histidine [extracellular] => glycine [extracellular] + histidine [cytosol]. MAR05955, encoded by SLC7A9 and SLC7A6 and SLC3A1. PMID 14770309, 14770310.
- glycine [extracellular] + Na+ [extracellular] + serine [cytosol] => glycine [cytosol] + Na+ [cytosol] + serine [extracellular]. MAR05589, encoded by SLC7A6 or SLC7A5. PMID 14770309, 14770310.
- glycine [cytosol] + Na+ [extracellular] + serine [extracellular] => glycine [extracellular] + Na+ [cytosol] + serine [cytosol]. MAR05632, encoded by SLC7A6 or SLC7A5. PMID 14770309, 14770310.
- glycine [extracellular] + methionine [cytosol] + Na+ [extracellular] => glycine [cytosol] + methionine [extracellular] + Na+ [cytosol]. MAR05590, encoded by SLC7A6 or SLC7A5. PMID 14770309, 14770310.
- glycine [cytosol] + methionine [extracellular] + Na+ [extracellular] => glycine [extracellular] + methionine [cytosol] + Na+ [cytosol]. MAR05647, encoded by SLC7A6 or SLC7A5. PMID 14770309, 14770310.
- glycine [extracellular] + Na+ [extracellular] + tryptophan [cytosol] => glycine [cytosol] + Na+ [cytosol] + tryptophan [extracellular]. MAR05591, encoded by SLC7A6 or SLC7A5. PMID 14770309, 14770310.
- glycine [cytosol] + Na+ [extracellular] + tryptophan [extracellular] => glycine [extracellular] + Na+ [cytosol] + tryptophan [cytosol]. MAR05662, encoded by SLC7A6 or SLC7A5. PMID 14770309, 14770310.
- glycine [extracellular] + Na+ [extracellular] + phenylalanine [cytosol] => glycine [cytosol] + Na+ [cytosol] + phenylalanine [extracellular]. MAR05592, encoded by SLC7A6 or SLC7A5. PMID 14770309, 14770310.
- glycine [cytosol] + Na+ [extracellular] + phenylalanine [extracellular] => glycine [extracellular] + Na+ [cytosol] + phenylalanine [cytosol]. MAR05677, encoded by SLC7A6. PMID 14770309, 14770310.
- glycine [extracellular] + Na+ [extracellular] + tyrosine [cytosol] => glycine [cytosol] + Na+ [cytosol] + tyrosine [extracellular]. MAR05593, encoded by SLC7A6 or SLC7A5. PMID 14770309, 14770310.